Degradation of aromatic compounds - Lactobacillus amylolyticus
KEGG pathway lamy01220
Organism: Lactobacillus amylolyticus (Prokaryotes > Bacteria > Bacilli > Lactobacillus)
Derived from the reference map by orthology, which does not show that the pathway is active here.
Class: Pathway map

## Reactions
2-Hydroxymuconate <=> gamma-Oxalocrotonate (R03966, EC 5.3.2.6). Catalysed by 4-oxalocrotonate tautomerase: B1745_02575.
Acetaldehyde => Acetyl-CoA. Acetaldehyde + CoA + NAD+ <=> Acetyl-CoA + NADH + H+ (R00228, EC 1.2.1.10). Catalysed by acetaldehyde dehydrogenase / alcohol dehydrogenase: B1745_05695.
2-Hydroxy-5-methyl-cis,cis-muconate <=> 2-Oxo-5-methyl-cis-muconate (R05389, EC 5.3.2.6). Catalysed by 4-oxalocrotonate tautomerase: B1745_02575.
4-Methylbenzyl alcohol => p-Tolualdehyde. 4-Methylbenzyl alcohol + NAD+ <=> p-Tolualdehyde + NADH + H+ (R05282, EC 1.1.1.90). Catalysed by aryl-alcohol dehydrogenase: B1745_07675.
2-Methylbenzyl alcohol => 2-Methylbenzaldehyde. 2-Methylbenzyl alcohol + NAD+ <=> 2-Methylbenzaldehyde + NADH + H+ (R05348, EC 1.1.1.90). Catalysed by aryl-alcohol dehydrogenase: B1745_07675.
3-Methylbenzyl alcohol => 3-Methylbenzaldehyde. 3-Methylbenzyl alcohol + NAD+ <=> 3-Methylbenzaldehyde + NADH + H+ (R05347, EC 1.1.1.90). Catalysed by aryl-alcohol dehydrogenase: B1745_07675.
Benzyl alcohol => Benzaldehyde. Benzyl alcohol + NAD+ <=> Benzaldehyde + NADH + H+ (R01763, EC 1.1.1.90). Catalysed by aryl-alcohol dehydrogenase: B1745_07675.
1-Hydroxymethylnaphthalene => 1-Naphthaldehyde. 1-Hydroxymethylnaphthalene + NAD+ <=> 1-Naphthaldehyde + NADH + H+ (R06917, EC 1.1.1.1). Catalysed by acetaldehyde dehydrogenase / alcohol dehydrogenase: B1745_05695.
(2-Naphthyl)methanol => 2-Naphthaldehyde. (2-Naphthyl)methanol + NAD+ <=> 2-Naphthaldehyde + NADH + H+ (R06927, EC 1.1.1.1). Catalysed by acetaldehyde dehydrogenase / alcohol dehydrogenase: B1745_05695.
